One subsystem of AGORA2 Escherichia coli P0299438 4, a genome-scale metabolic model of Escherichia coli P0299438 4, version 2.01: 1141 reactions (part 4 of 6).

reaction | equation | compartment | EC | gene rule | PMID
Glycyl-L-aspartate diffusion extracellular to periplasm | Glycyl-L-aspartate [extracellular space] ⇌ Glycyl-L-aspartate [periplasm] | several | - | - | -
Glycyl-L-aspartate transport via ABC system, periplasmatic | ATP [cytosol] + Glycyl-L-aspartate [periplasm] + H2O [cytosol] → ADP [cytosol] + Glycyl-L-aspartate [cytosol] + H+ [cytosol] + phosphate [cytosol] | several | - | - | -
glycine betaine diffusion extracellular to periplasm | glycine betaine [extracellular space] ⇌ glycine betaine [periplasm] | several | - | - | -
Glycine betaine transport via ABC system, periplasmatic | ATP [cytosol] + glycine betaine [periplasm] + H2O [cytosol] → ADP [cytosol] + glycine betaine [cytosol] + H+ [cytosol] + phosphate [cytosol] | several | - | - | -
Glycine betaine transport via proton symport, reversible, periplasmatic | glycine betaine [periplasm] + H+ [periplasm] ⇌ glycine betaine [cytosol] + H+ [cytosol] | several | - | - | -
Glycerol 3-phosphate diffusion extracellular to periplasm | Glycerol 3-phosphate [extracellular space] ⇌ Glycerol 3-phosphate [periplasm] | several | - | - | -
sn-Glycerol 3-phosphate transport via ABC system, periplasmatic | ATP [cytosol] + Glycerol 3-phosphate [periplasm] + H2O [cytosol] → ADP [cytosol] + Glycerol 3-phosphate [cytosol] + H+ [cytosol] + phosphate [cytosol] | several | 3.6.3.20 | - | -
glycerol-3-phosphate transport in via proton symport irreversible, periplasmatic | Glycerol 3-phosphate [periplasm] + H+ [periplasm] → Glycerol 3-phosphate [cytosol] + H+ [cytosol] | several | - | - | -
glycolate diffusion extracellular to periplasm | glycolate [extracellular space] ⇌ glycolate [periplasm] | several | - | - | -
glycolate transport via proton symport, reversible, periplasmatic | glycolate [periplasm] + H+ [periplasm] ⇌ glycolate [cytosol] + H+ [cytosol] | several | - | - | -
Gly-Cys diffusion extracellular to periplasm | Gly-Cys [extracellular space] ⇌ Gly-Cys [periplasm] | several | - | - | -
Gly-Cys ABC transporter, periplasmatic | ATP [cytosol] + Gly-Cys [periplasm] + H2O [cytosol] → ADP [cytosol] + Gly-Cys [cytosol] + H+ [cytosol] + phosphate [cytosol] | several | - | - | -
Glycerol diffusion extracellular to periplasm | Glycerol [extracellular space] ⇌ Glycerol [periplasm] | several | - | - | -
Glycerol Transport via Channel, periplasmatic | Glycerol [cytosol] ⇌ Glycerol [periplasm] | several | - | - | -
Glycyl-L-glutamine diffusion extracellular to periplasm | Glycyl-L-glutamine [extracellular space] ⇌ Glycyl-L-glutamine [periplasm] | several | - | - | -
Glycyl-L-glutamine transport via ABC system, periplasmatic | ATP [cytosol] + Glycyl-L-glutamine [periplasm] + H2O [cytosol] → ADP [cytosol] + Glycyl-L-glutamine [cytosol] + H+ [cytosol] + phosphate [cytosol] | several | - | - | -
Glycyl-L-glutamate diffusion extracellular to periplasm | Glycyl-L-glutamate [extracellular space] ⇌ Glycyl-L-glutamate [periplasm] | several | - | - | -
Glycyl-L-glutamate transport via ABC system, periplasmatic | ATP [cytosol] + Glycyl-L-glutamate [periplasm] + H2O [cytosol] → ADP [cytosol] + Glycyl-L-glutamate [cytosol] + H+ [cytosol] + phosphate [cytosol] | several | - | - | -
Glycylleucine diffusion extracellular to periplasm | Glycylleucine [extracellular space] ⇌ Glycylleucine [periplasm] | several | - | - | -
Transport of Glycylleucine by the Apical Pept1 Amino Acid Transporters, periplasmatic | Glycylleucine [periplasm] + H+ [periplasm] → Glycylleucine [cytosol] + H+ [cytosol] | several | - | - | -
Glycyl-L-methionine diffusion extracellular to periplasm | Glycyl-L-methionine [extracellular space] ⇌ Glycyl-L-methionine [periplasm] | several | - | - | -
Glycyl-L-methionine transport via ABC system, periplasmatic | ATP [cytosol] + Glycyl-L-methionine [periplasm] + H2O [cytosol] → ADP [cytosol] + Glycyl-L-methionine [cytosol] + H+ [cytosol] + phosphate [cytosol] | several | - | - | -
Glycylphenylalanine diffusion extracellular to periplasm | Glycylphenylalanine [extracellular space] ⇌ Glycylphenylalanine [periplasm] | several | - | - | -
Glycyl-L-phenylalanine transport via ABC system, periplasmatic | ATP [cytosol] + Glycylphenylalanine [periplasm] + H2O [cytosol] → ADP [cytosol] + Glycylphenylalanine [cytosol] + H+ [cytosol] + phosphate [cytosol] | several | - | - | -
Glycylproline diffusion extracellular to periplasm | Glycylproline [extracellular space] ⇌ Glycylproline [periplasm] | several | - | - | -
Glycyl-L-proline transport via ABC system, periplasmatic | ATP [cytosol] + Glycylproline [periplasm] + H2O [cytosol] → ADP [cytosol] + Glycylproline [cytosol] + H+ [cytosol] + phosphate [cytosol] | several | - | - | -
Glycyl-L-tyrosine diffusion extracellular to periplasm | Glycyl-L-tyrosine [extracellular space] ⇌ Glycyl-L-tyrosine [periplasm] | several | - | - | -
Glycyl-L-tyrosine transport via ABC system, periplasmatic | ATP [cytosol] + Glycyl-L-tyrosine [periplasm] + H2O [cytosol] → ADP [cytosol] + Glycyl-L-tyrosine [cytosol] + H+ [cytosol] + phosphate [cytosol] | several | - | - | -
Glycine diffusion extracellular to periplasm | Glycine [extracellular space] ⇌ Glycine [periplasm] | several | - | - | -
Glycine Reversible Transport via Proton Symport, periplasmatic | Glycine [periplasm] + H+ [periplasm] ⇌ Glycine [cytosol] + H+ [cytosol] | several | - | - | -
Gemfibrozil 1-O-Beta-Glucuronide diffusion extracellular to periplasm | Gemfibrozil 1-O-Beta-Glucuronide [extracellular space] ⇌ Gemfibrozil 1-O-Beta-Glucuronide [periplasm] | several | - | - | -
Glucuronate transport in via proton symport Gemfibrozil 1-O-Beta-Glucuronide, periplasmatic | Gemfibrozil 1-O-Beta-Glucuronide [periplasm] + H+ [periplasm] → Gemfibrozil 1-O-Beta-Glucuronide [cytosol] + H+ [cytosol] | several | - | - | -
M3 Glucuronide diffusion extracellular to periplasm | M3 Glucuronide [extracellular space] ⇌ M3 Glucuronide [periplasm] | several | - | - | -
Glucuronate transport in via proton symport M3 Glucuronide, periplasmatic | M3 Glucuronide [periplasm] + H+ [periplasm] → M3 Glucuronide [cytosol] + H+ [cytosol] | several | - | - | -
beta-glucuronidase reaction product export Gemfibrozil M3 (Benzoic Acid Metabolite), periplasmatic | Gemfibrozil M3 (Benzoic Acid Metabolite) [cytosol] → Gemfibrozil M3 (Benzoic Acid Metabolite) [periplasm] | several | - | - | -
Gemfibrozil M3 (Benzoic Acid Metabolite) diffusion extracellular to periplasm | Gemfibrozil M3 (Benzoic Acid Metabolite) [extracellular space] ⇌ Gemfibrozil M3 (Benzoic Acid Metabolite) [periplasm] | several | - | - | -
M2 Glucuronide diffusion extracellular to periplasm | M2 Glucuronide [extracellular space] ⇌ M2 Glucuronide [periplasm] | several | - | - | -
Glucuronate transport in via proton symport M2 Glucuronide, periplasmatic | M2 Glucuronide [periplasm] + H+ [periplasm] → M2 Glucuronide [cytosol] + H+ [cytosol] | several | - | - | -
beta-glucuronidase reaction product export Gemfibrozil M2 (Benzyl Alcohol Metabolite), periplasmatic | Gemfibrozil M2 (Benzyl Alcohol Metabolite) [cytosol] → Gemfibrozil M2 (Benzyl Alcohol Metabolite) [periplasm] | several | - | - | -
Gemfibrozil M2 (Benzyl Alcohol Metabolite) diffusion extracellular to periplasm | Gemfibrozil M2 (Benzyl Alcohol Metabolite) [extracellular space] ⇌ Gemfibrozil M2 (Benzyl Alcohol Metabolite) [periplasm] | several | - | - | -
M1 Glucuronide diffusion extracellular to periplasm | M1 Glucuronide [extracellular space] ⇌ M1 Glucuronide [periplasm] | several | - | - | -
Glucuronate transport in via proton symport M1 Glucuronide, periplasmatic | M1 Glucuronide [periplasm] + H+ [periplasm] → M1 Glucuronide [cytosol] + H+ [cytosol] | several | - | - | -
beta-glucuronidase reaction product export Gemfibrozil M1 (4-Ring Hydroxylated Metabolite), periplasmatic | Gemfibrozil M1 (4-Ring Hydroxylated Metabolite) [cytosol] → Gemfibrozil M1 (4-Ring Hydroxylated Metabolite) [periplasm] | several | - | - | -
Gemfibrozil M1 (4-Ring Hydroxylated Metabolite) diffusion extracellular to periplasm | Gemfibrozil M1 (4-Ring Hydroxylated Metabolite) [extracellular space] ⇌ Gemfibrozil M1 (4-Ring Hydroxylated Metabolite) [periplasm] | several | - | - | -
beta-glucuronidase reaction product export Gemfibrozil, periplasmatic | Gemfibrozil [cytosol] → Gemfibrozil [periplasm] | several | - | - | -
Gemfibrozil diffusion extracellular to periplasm | Gemfibrozil [extracellular space] ⇌ Gemfibrozil [periplasm] | several | - | - | -
Guanosine diffusion extracellular to periplasm | Guanosine [extracellular space] ⇌ Guanosine [periplasm] | several | - | - | -
Guanosine Transport in via Proton Symport Reversible, periplasmatic | Guanosine [periplasm] + H+ [periplasm] ⇌ Guanosine [cytosol] + H+ [cytosol] | several | - | - | -
glucuronide-thiomethyl-acetaminophen conjugate diffusion extracellular to periplasm | glucuronide-thiomethyl-acetaminophen conjugate [extracellular space] ⇌ glucuronide-thiomethyl-acetaminophen conjugate [periplasm] | several | - | - | -
Glucuronate transport in via proton symport glucuronide-thiomethyl-acetaminophen conjugate, periplasmatic | glucuronide-thiomethyl-acetaminophen conjugate [periplasm] + H+ [periplasm] → glucuronide-thiomethyl-acetaminophen conjugate [cytosol] + H+ [cytosol] | several | - | - | -
Water diffusion extracellular to periplasm | H2O [extracellular space] ⇌ H2O [periplasm] | several | - | - | -
H2O Transport via Diffusion, periplasmatic | H2O [periplasm] ⇌ H2O [cytosol] | several | - | - | -
hydrogen transport, periplasmatic | Hydrogen [cytosol] ⇌ Hydrogen [periplasm] | several | - | - | -
Hydrogen diffusion extracellular to periplasm | Hydrogen [extracellular space] ⇌ Hydrogen [periplasm] | several | - | - | -
Hexadecanoate (n-C16:0) diffusion extracellular to periplasm | Hexadecanoate (n-C16:0) [extracellular space] ⇌ Hexadecanoate (n-C16:0) [periplasm] | several | - | - | -
Hexadecanoate transport via proton symport, periplasmatic | H+ [periplasm] + Hexadecanoate (n-C16:0) [periplasm] → H+ [cytosol] + Hexadecanoate (n-C16:0) [cytosol] | several | - | - | -
hexanesulfonate diffusion extracellular to periplasm | hexanesulfonate [extracellular space] ⇌ hexanesulfonate [periplasm] | several | - | - | -
hexanesulfonate transport via ABC system, periplasmatic | ATP [cytosol] + H2O [cytosol] + hexanesulfonate [periplasm] → ADP [cytosol] + H+ [cytosol] + hexanesulfonate [cytosol] + phosphate [cytosol] | several | - | - | -
Mercury (Hg+2) ABC transporter, periplasmatic | ATP [cytosol] + H2O [cytosol] + Hg2+ [cytosol] → ADP [cytosol] + H+ [cytosol] + Hg2+ [periplasm] + phosphate [cytosol] | several | - | - | -
Hg2+ diffusion extracellular to periplasm | Hg2+ [extracellular space] ⇌ Hg2+ [periplasm] | several | - | - | -
L-histidine diffusion extracellular to periplasm | L-histidine [extracellular space] ⇌ L-histidine [periplasm] | several | - | - | -
Transport of L-Histidine by Y+ Transporter, periplasmatic | L-histidine [cytosol] ⇌ L-histidine [periplasm] | several | - | - | -
L-histidine transport via ABC system, periplasmatic | ATP [cytosol] + H2O [cytosol] + L-histidine [periplasm] → ADP [cytosol] + H+ [cytosol] + L-histidine [cytosol] + phosphate [cytosol] | several | 3.6.3.21 | - | -
L histidine transport in via proton symport, periplasmatic | H+ [periplasm] + L-histidine [periplasm] → H+ [cytosol] + L-histidine [cytosol] | several | - | - | -
Hesperetin 3,7-Diglucuronide diffusion extracellular to periplasm | Hesperetin 3,7-Diglucuronide [extracellular space] ⇌ Hesperetin 3,7-Diglucuronide [periplasm] | several | - | - | -
Glucuronate transport in via proton symport Hesperetin 3 7-Diglucuronide, periplasmatic | H+ [periplasm] + Hesperetin 3,7-Diglucuronide [periplasm] → H+ [cytosol] + Hesperetin 3,7-Diglucuronide [cytosol] | several | - | - | -
Hesperetin 3-O-Glucuronide 7-Sulfate diffusion extracellular to periplasm | Hesperetin 3-O-Glucuronide 7-Sulfate [extracellular space] ⇌ Hesperetin 3-O-Glucuronide 7-Sulfate [periplasm] | several | - | - | -
Glucuronate transport in via proton symport Hesperetin 3-O-Glucuronide 7-Sulfate, periplasmatic | H+ [periplasm] + Hesperetin 3-O-Glucuronide 7-Sulfate [periplasm] → H+ [cytosol] + Hesperetin 3-O-Glucuronide 7-Sulfate [cytosol] | several | - | - | -
Hesperetin 3-O-Glucuronide (Aglycone Of Hesperidin) diffusion extracellular to periplasm | Hesperetin 3-O-Glucuronide (Aglycone Of Hesperidin) [extracellular space] ⇌ Hesperetin 3-O-Glucuronide (Aglycone Of Hesperidin) [periplasm] | several | - | - | -
Glucuronate transport in via proton symport Hesperetin 3-O-Glucuronide (Aglycone Of Hesperidin), periplasmatic | H+ [periplasm] + Hesperetin 3-O-Glucuronide (Aglycone Of Hesperidin) [periplasm] → H+ [cytosol] + Hesperetin 3-O-Glucuronide (Aglycone Of Hesperidin) [cytosol] | several | - | - | -
beta-glucuronidase reaction product export Hesperetin 3-O-Glucuronide (Aglycone Of Hesperidin), periplasmatic | Hesperetin 3-O-Glucuronide (Aglycone Of Hesperidin) [cytosol] → Hesperetin 3-O-Glucuronide (Aglycone Of Hesperidin) [periplasm] | several | - | - | -
beta-glucuronidase reaction product export Hesperetin 3-O-Sulfate, periplasmatic | Hesperetin 3-O-Sulfate [cytosol] → Hesperetin 3-O-Sulfate [periplasm] | several | - | - | -
Hesperetin 3-O-Sulfate diffusion extracellular to periplasm | Hesperetin 3-O-Sulfate [extracellular space] ⇌ Hesperetin 3-O-Sulfate [periplasm] | several | - | - | -
Hesperetin 7-O-Glucuronide 3-Sulfate diffusion extracellular to periplasm | Hesperetin 7-O-Glucuronide 3-Sulfate [extracellular space] ⇌ Hesperetin 7-O-Glucuronide 3-Sulfate [periplasm] | several | - | - | -
Glucuronate transport in via proton symport Hesperetin 7-O-Glucuronide 3-Sulfate, periplasmatic | H+ [periplasm] + Hesperetin 7-O-Glucuronide 3-Sulfate [periplasm] → H+ [cytosol] + Hesperetin 7-O-Glucuronide 3-Sulfate [cytosol] | several | - | - | -
Hesperetin 7-O-Glucuronide (Aglycone Of Hesperidin) diffusion extracellular to periplasm | Hesperetin 7-O-Glucuronide (Aglycone Of Hesperidin) [extracellular space] ⇌ Hesperetin 7-O-Glucuronide (Aglycone Of Hesperidin) [periplasm] | several | - | - | -
Glucuronate transport in via proton symport Hesperetin 7-O-Glucuronide (Aglycone Of Hesperidin), periplasmatic | H+ [periplasm] + Hesperetin 7-O-Glucuronide (Aglycone Of Hesperidin) [periplasm] → H+ [cytosol] + Hesperetin 7-O-Glucuronide (Aglycone Of Hesperidin) [cytosol] | several | - | - | -
beta-glucuronidase reaction product export Hesperetin 7-O-Glucuronide (Aglycone Of Hesperidin), periplasmatic | Hesperetin 7-O-Glucuronide (Aglycone Of Hesperidin) [cytosol] → Hesperetin 7-O-Glucuronide (Aglycone Of Hesperidin) [periplasm] | several | - | - | -
beta-glucuronidase reaction product export Hesperetin 7-O-Sulfate, periplasmatic | Hesperetin 7-O-Sulfate [cytosol] → Hesperetin 7-O-Sulfate [periplasm] | several | - | - | -
Hesperetin 7-O-Sulfate diffusion extracellular to periplasm | Hesperetin 7-O-Sulfate [extracellular space] ⇌ Hesperetin 7-O-Sulfate [periplasm] | several | - | - | -
beta-glucuronidase reaction product export Hesperetin, periplasmatic | Hesperetin [cytosol] → Hesperetin [periplasm] | several | - | - | -
Hesperetin diffusion extracellular to periplasm | Hesperetin [extracellular space] ⇌ Hesperetin [periplasm] | several | - | - | -
Hypoxanthine diffusion extracellular to periplasm | Hypoxanthine [extracellular space] ⇌ Hypoxanthine [periplasm] | several | - | - | -
Hypoxanthine transport irreversible, periplasmatic | Hypoxanthine [periplasm] → Hypoxanthine [cytosol] | several | - | - | -
proton diffusion extracellular to periplasm | H+ [extracellular space] ⇌ H+ [periplasm] | several | - | - | -
ibuprofen acyl glucuronide diffusion extracellular to periplasm | ibuprofen acyl glucuronide [extracellular space] ⇌ ibuprofen acyl glucuronide [periplasm] | several | - | - | -
Glucuronate transport in via proton symport ibuprofen acyl glucuronide, periplasmatic | H+ [periplasm] + ibuprofen acyl glucuronide [periplasm] → H+ [cytosol] + ibuprofen acyl glucuronide [cytosol] | several | - | - | -
beta-glucuronidase reaction product export ibuprofen-S, periplasmatic | ibuprofen-S [cytosol] → ibuprofen-S [periplasm] | several | - | - | -
ibuprofen-S diffusion extracellular to periplasm | ibuprofen-S [extracellular space] ⇌ ibuprofen-S [periplasm] | several | - | - | -
L-Idonate diffusion extracellular to periplasm | L-Idonate [extracellular space] ⇌ L-Idonate [periplasm] | several | - | - | -
L-idonate transport via proton symport, reversible, periplasmatic | H+ [periplasm] + L-Idonate [periplasm] ⇌ H+ [cytosol] + L-Idonate [cytosol] | several | 3.6.3 | - | -
L-isoleucine diffusion extracellular to periplasm | L-isoleucine [extracellular space] ⇌ L-isoleucine [periplasm] | several | - | - | -
L-isoleucine transport via ABC system, periplasmatic | ATP [cytosol] + H2O [cytosol] + L-isoleucine [periplasm] → ADP [cytosol] + H+ [cytosol] + L-isoleucine [cytosol] + phosphate [cytosol] | several | - | - | -
L-isoleucine reversible transport via proton symport, periplasmatic | H+ [periplasm] + L-isoleucine [periplasm] ⇌ H+ [cytosol] + L-isoleucine [cytosol] | several | - | - | -
Indomethacin Glucuronide diffusion extracellular to periplasm | Indomethacin Glucuronide [extracellular space] ⇌ Indomethacin Glucuronide [periplasm] | several | - | - | -
Glucuronate transport in via proton symport Indomethacin Glucuronide, periplasmatic | H+ [periplasm] + Indomethacin Glucuronide [periplasm] → H+ [cytosol] + Indomethacin Glucuronide [cytosol] | several | - | - | -
beta-glucuronidase reaction product export Indomethacin, periplasmatic | Indomethacin [cytosol] → Indomethacin [periplasm] | several | - | - | -
Indomethacin diffusion extracellular to periplasm | Indomethacin [extracellular space] ⇌ Indomethacin [periplasm] | several | - | - | -
indole-3-acetate diffusion extracellular to periplasm | indole-3-acetate [extracellular space] ⇌ indole-3-acetate [periplasm] | several | - | - | -
Indole-3-acetate transport in via proton symport reversible, periplasmatic | H+ [periplasm] + indole-3-acetate [periplasm] ⇌ H+ [cytosol] + indole-3-acetate [cytosol] | several | - | - | -
Indole diffusion extracellular to periplasm | Indole [extracellular space] ⇌ Indole [periplasm] | several | - | - | -
Indole transport via proton symport, reversible, periplasmatic | H+ [periplasm] + Indole [periplasm] ⇌ H+ [cytosol] + Indole [cytosol] | several | - | - | -
Inosine diffusion extracellular to periplasm | Inosine [extracellular space] ⇌ Inosine [periplasm] | several | - | - | -
Inosine Transport in via Proton Symport, Reversible, periplasmatic | H+ [periplasm] + Inosine [periplasm] ⇌ H+ [cytosol] + Inosine [cytosol] | several | - | - | -
Indanyl Glucuronide M1 diffusion extracellular to periplasm | Indanyl Glucuronide M1 [extracellular space] ⇌ Indanyl Glucuronide M1 [periplasm] | several | - | - | -
Glucuronate transport in via proton symport Indanyl Glucuronide M1, periplasmatic | H+ [periplasm] + Indanyl Glucuronide M1 [periplasm] → H+ [cytosol] + Indanyl Glucuronide M1 [cytosol] | several | - | - | -
beta-glucuronidase reaction product export Indinavir, periplasmatic | Indinavir [cytosol] → Indinavir [periplasm] | several | - | - | -
Indinavir diffusion extracellular to periplasm | Indinavir [extracellular space] ⇌ Indinavir [periplasm] | several | - | - | -
Isethionic acid diffusion extracellular to periplasm | Isethionic acid [extracellular space] ⇌ Isethionic acid [periplasm] | several | - | - | -
isethionate transport via ABC system, periplasmatic | ATP [cytosol] + H2O [cytosol] + Isethionic acid [periplasm] → ADP [cytosol] + H+ [cytosol] + Isethionic acid [cytosol] + phosphate [cytosol] | several | - | - | -
Isoniazid diffusion extracellular to periplasm | Isoniazid [extracellular space] ⇌ Isoniazid [periplasm] | several | - | - | -
Isoniazid permease, periplasmatic | Isoniazid [periplasm] ⇌ Isoniazid [cytosol] | several | - | - | -
Isosorbide 5-Mononitrate 2-Beta-D-Glucuronide diffusion extracellular to periplasm | Isosorbide 5-Mononitrate 2-Beta-D-Glucuronide [extracellular space] ⇌ Isosorbide 5-Mononitrate 2-Beta-D-Glucuronide [periplasm] | several | - | - | -
Glucuronate transport in via proton symport Isosorbide 5-Mononitrate 2-Beta-D-Glucuronide, periplasmatic | H+ [periplasm] + Isosorbide 5-Mononitrate 2-Beta-D-Glucuronide [periplasm] → H+ [cytosol] + Isosorbide 5-Mononitrate 2-Beta-D-Glucuronide [cytosol] | several | - | - | -
beta-glucuronidase reaction product export Isosorbide 5-Mononitrate, periplasmatic | Isosorbide 5-Mononitrate [cytosol] → Isosorbide 5-Mononitrate [periplasm] | several | - | - | -
Isosorbide 5-Mononitrate  diffusion extracellular to periplasm | Isosorbide 5-Mononitrate [extracellular space] ⇌ Isosorbide 5-Mononitrate [periplasm] | several | - | - | -
Ketoprofen Glucuronide diffusion extracellular to periplasm | Ketoprofen Glucuronide [extracellular space] ⇌ Ketoprofen Glucuronide [periplasm] | several | - | - | -
Glucuronate transport in via proton symport Ketoprofen Glucuronide, periplasmatic | H+ [periplasm] + Ketoprofen Glucuronide [periplasm] → H+ [cytosol] + Ketoprofen Glucuronide [cytosol] | several | - | - | -
beta-glucuronidase reaction product export Ketoprofen (2-(3-Benzoylphenyl)Propionic Acid), periplasmatic | Ketoprofen (2-(3-Benzoylphenyl)Propionic Acid) [cytosol] → Ketoprofen (2-(3-Benzoylphenyl)Propionic Acid) [periplasm] | several | - | - | -
Ketoprofen (2-(3-Benzoylphenyl)Propionic Acid) diffusion extracellular to periplasm | Ketoprofen (2-(3-Benzoylphenyl)Propionic Acid) [extracellular space] ⇌ Ketoprofen (2-(3-Benzoylphenyl)Propionic Acid) [periplasm] | several | - | - | -
potassium diffusion extracellular to periplasm | potassium [extracellular space] ⇌ potassium [periplasm] | several | - | - | -
potassium transport via uniport reversible (facilitated diffusion), periplasmatic | potassium [periplasm] ⇌ potassium [cytosol] | several | - | - | -
potassium proton antiporter irreversible, periplasmatic | H+ [periplasm] + potassium [cytosol] → H+ [cytosol] + potassium [periplasm] | several | - | - | -
Lactulose diffusion extracellular to periplasm | Lactulose [extracellular space] ⇌ Lactulose [periplasm] | several | - | - | -
Lactulose transport via proton symport, periplasmatic | H+ [periplasm] + Lactulose [periplasm] ⇌ H+ [cytosol] + Lactulose [cytosol] | several | - | - | -
D-lactate diffusion extracellular to periplasm | D-lactate [extracellular space] ⇌ D-lactate [periplasm] | several | - | - | -
D-Lactate Transport via Proton Symport, periplasmatic | H+ [periplasm] + D-lactate [periplasm] ⇌ H+ [cytosol] + D-lactate [cytosol] | several | - | - | -
L-lactate diffusion extracellular to periplasm | L-lactate [extracellular space] ⇌ L-lactate [periplasm] | several | - | - | -
L-Lactate Reversible Transport via Proton Symport, periplasmatic | H+ [periplasm] + L-lactate [periplasm] ⇌ H+ [cytosol] + L-lactate [cytosol] | several | - | - | -
Lactose diffusion extracellular to periplasm | Lactose [extracellular space] ⇌ Lactose [periplasm] | several | - | - | -
lactose transport via ABC system (import), periplasmatic | ATP [cytosol] + H2O [cytosol] + Lactose [periplasm] → ADP [cytosol] + H+ [cytosol] + Lactose [cytosol] + phosphate [cytosol] | several | - | - | -
Lactose transport via proton symport, periplasmatic | H+ [periplasm] + Lactose [periplasm] ⇌ H+ [cytosol] + Lactose [cytosol] | several | - | - | -
L-cysteate(1-) diffusion extracellular to periplasm | L-cysteate(1-) [extracellular space] ⇌ L-cysteate(1-) [periplasm] | several | - | - | -
L-cysteate transport via ABC system, periplasmatic | L-cysteate(1-) [periplasm] + ATP [cytosol] + H2O [cytosol] → L-cysteate(1-) [cytosol] + ADP [cytosol] + H+ [cytosol] + phosphate [cytosol] | several | - | - | -
L-leucine diffusion extracellular to periplasm | L-leucine [extracellular space] ⇌ L-leucine [periplasm] | several | - | - | -
L-leucine transport via ABC system, periplasmatic | ATP [cytosol] + H2O [cytosol] + L-leucine [periplasm] → ADP [cytosol] + H+ [cytosol] + L-leucine [cytosol] + phosphate [cytosol] | several | - | - | -
L-leucine reversible transport via proton symport, periplasmatic | H+ [periplasm] + L-leucine [periplasm] ⇌ H+ [cytosol] + L-leucine [cytosol] | several | - | - | -
beta-glucuronidase reaction product export Losartan-E3174/ losartan-M6, periplasmatic | Losartan-E3174/ losartan-M6 [cytosol] → Losartan-E3174/ losartan-M6 [periplasm] | several | - | - | -
Losartan-E3174/ losartan-M6 diffusion extracellular to periplasm | Losartan-E3174/ losartan-M6 [extracellular space] ⇌ Losartan-E3174/ losartan-M6 [periplasm] | several | - | - | -
Losartan-N1-glucuronide diffusion extracellular to periplasm | Losartan-N1-glucuronide [extracellular space] ⇌ Losartan-N1-glucuronide [periplasm] | several | - | - | -
Glucuronate transport in via proton symport Losartan-N1-glucuronide, periplasmatic | H+ [periplasm] + Losartan-N1-glucuronide [periplasm] → H+ [cytosol] + Losartan-N1-glucuronide [cytosol] | several | - | - | -
Losartan-M4 (glucuronide derivative) diffusion extracellular to periplasm | Losartan-M4 (glucuronide derivative) [extracellular space] ⇌ Losartan-M4 (glucuronide derivative) [periplasm] | several | - | - | -
Glucuronate transport in via proton symport Losartan-M4 (glucuronide derivative), periplasmatic | H+ [periplasm] + Losartan-M4 (glucuronide derivative) [periplasm] → H+ [cytosol] + Losartan-M4 (glucuronide derivative) [cytosol] | several | - | - | -
Losartan-N2-glucuronide / Losartan-M7 diffusion extracellular to periplasm | Losartan-N2-glucuronide / Losartan-M7 [extracellular space] ⇌ Losartan-N2-glucuronide / Losartan-M7 [periplasm] | several | - | - | -
Glucuronate transport in via proton symport Losartan-N2-glucuronide / Losartan-M7, periplasmatic | H+ [periplasm] + Losartan-N2-glucuronide / Losartan-M7 [periplasm] → H+ [cytosol] + Losartan-N2-glucuronide / Losartan-M7 [cytosol] | several | - | - | -
beta-glucuronidase reaction product export Losartan, periplasmatic | Losartan [cytosol] → Losartan [periplasm] | several | - | - | -
Losartan diffusion extracellular to periplasm | Losartan [extracellular space] ⇌ Losartan [periplasm] | several | - | - | -
Maltohexaose diffusion extracellular to periplasm | Maltohexaose [extracellular space] ⇌ Maltohexaose [periplasm] | several | - | - | -
maltohexaose transport via ABC system, periplasmatic | ATP [cytosol] + H2O [cytosol] + Maltohexaose [periplasm] → ADP [cytosol] + H+ [cytosol] + Maltohexaose [cytosol] + phosphate [cytosol] | several | - | - | -
maltotriose diffusion extracellular to periplasm | maltotriose [extracellular space] ⇌ maltotriose [periplasm] | several | - | - | -
Maltotriose transport via ABC system, periplasmatic | ATP [cytosol] + H2O [cytosol] + maltotriose [periplasm] → ADP [cytosol] + H+ [cytosol] + maltotriose [cytosol] + phosphate [cytosol] | several | 3.6.3 | - | -
Maltose diffusion extracellular to periplasm | Maltose [extracellular space] ⇌ Maltose [periplasm] | several | - | - | -
maltose transport via ABC system, periplasmatic | ATP [cytosol] + H2O [cytosol] + Maltose [periplasm] → ADP [cytosol] + H+ [cytosol] + Maltose [cytosol] + phosphate [cytosol] | several | 3.6.3.19 | - | -
maltose transport via PEP:Pyr PTS, periplasmatic | Maltose [periplasm] + Phosphoenolpyruvate [cytosol] → Maltose 6-phosphate [cytosol] + Pyruvate [cytosol] | several | - | - | -
(S)-malate(2-) diffusion extracellular to periplasm | L-malate [extracellular space] ⇌ L-malate [periplasm] | several | - | - | -
Malate transport via proton symport (2 H), periplasmatic | 2 H+ [periplasm] + L-malate [periplasm] → 2 H+ [cytosol] + L-malate [cytosol] | several | - | - | -
D-Mannose 6-phosphate diffusion extracellular to periplasm | D-Mannose 6-phosphate [extracellular space] ⇌ D-Mannose 6-phosphate [periplasm] | several | - | - | -
Mannose-6-phosphate transport via phosphate antiport, periplasmatic | D-Mannose 6-phosphate [periplasm] + 2 phosphate [cytosol] → D-Mannose 6-phosphate [cytosol] + 2 phosphate [periplasm] | several | - | - | -
mannotriose (beta-1,4) diffusion extracellular to periplasm | mannotriose (beta-1,4) [extracellular space] ⇌ mannotriose (beta-1,4) [periplasm] | several | - | - | -
mannotriose transport via ABC transporter, periplasmatic | ATP [cytosol] + H2O [cytosol] + mannotriose (beta-1,4) [periplasm] → ADP [cytosol] + H+ [cytosol] + mannotriose (beta-1,4) [cytosol] + phosphate [cytosol] | several | - | - | -
D-Mannose diffusion extracellular to periplasm | D-Mannose [extracellular space] ⇌ D-Mannose [periplasm] | several | - | - | -
mannose transport via ABC transporter, periplasmatic | ATP [cytosol] + H2O [cytosol] + D-Mannose [periplasm] → ADP [cytosol] + H+ [cytosol] + D-Mannose [cytosol] + phosphate [cytosol] | several | - | - | -
D-mannose transport via PEP:Pyr PTS, periplasmatic | D-Mannose [periplasm] + Phosphoenolpyruvate [cytosol] → D-Mannose 6-phosphate [cytosol] + Pyruvate [cytosol] | several | - | - | -
Midazolam-Glucuronide diffusion extracellular to periplasm | Midazolam-Glucuronide [extracellular space] ⇌ Midazolam-Glucuronide [periplasm] | several | - | - | -
Glucuronate transport in via proton symport Midazolam-glucuronide, periplasmatic | H+ [periplasm] + Midazolam-Glucuronide [periplasm] → H+ [cytosol] + Midazolam-Glucuronide [cytosol] | several | - | - | -
Midazolam Glucuronide diffusion extracellular to periplasm | Midazolam Glucuronide [extracellular space] ⇌ Midazolam Glucuronide [periplasm] | several | - | - | -
Glucuronate transport in via proton symport Midazolam Glucuronide, periplasmatic | H+ [periplasm] + Midazolam Glucuronide [periplasm] → H+ [cytosol] + Midazolam Glucuronide [cytosol] | several | - | - | -
beta-glucuronidase reaction product export Midazolam, periplasmatic | Midazolam [cytosol] → Midazolam [periplasm] | several | - | - | -
Midazolam diffusion extracellular to periplasm | Midazolam [extracellular space] ⇌ Midazolam [periplasm] | several | - | - | -
Melibiose diffusion extracellular to periplasm | Melibiose [extracellular space] ⇌ Melibiose [periplasm] | several | - | - | -
Melibiose transport in via symport, reversible, periplasmatic | H+ [periplasm] + Melibiose [periplasm] ⇌ H+ [cytosol] + Melibiose [cytosol] | several | - | - | -
methanol diffusion extracellular to periplasm | methanol [extracellular space] ⇌ methanol [periplasm] | several | - | - | -
Methanol Diffusion, periplasmatic | methanol [periplasm] ⇌ methanol [cytosol] | several | - | - | -
L-methionyl-L-alanine diffusion extracellular to periplasm | L-methionyl-L-alanine [extracellular space] ⇌ L-methionyl-L-alanine [periplasm] | several | - | - | -
L-methionyl-L-alanine transport via ABC system, periplasmatic | ATP [cytosol] + H2O [cytosol] + L-methionyl-L-alanine [periplasm] → ADP [cytosol] + H+ [cytosol] + L-methionyl-L-alanine [cytosol] + phosphate [cytosol] | several | - | - | -
L-methionine-R-sulfoxide diffusion extracellular to periplasm | L-methionine-R-sulfoxide [extracellular space] ⇌ L-methionine-R-sulfoxide [periplasm] | several | - | - | -
L-methionine R-oxide transport via ABC system, periplasmatic | ATP [cytosol] + H2O [cytosol] + L-methionine-R-sulfoxide [periplasm] → ADP [cytosol] + H+ [cytosol] + L-methionine-R-sulfoxide [cytosol] + phosphate [cytosol] | several | - | - | -
L-Methionine Sulfoxide diffusion extracellular to periplasm | L-Methionine Sulfoxide [extracellular space] ⇌ L-Methionine Sulfoxide [periplasm] | several | - | - | -
L-methionine S-oxide transport via ABC system, periplasmatic | ATP [cytosol] + H2O [cytosol] + L-Methionine Sulfoxide [periplasm] → ADP [cytosol] + H+ [cytosol] + L-Methionine Sulfoxide [cytosol] + phosphate [cytosol] | several | - | - | -
D-Methionine diffusion extracellular to periplasm | D-Methionine [extracellular space] ⇌ D-Methionine [periplasm] | several | - | - | -
D-methionine transport via ABC system, periplasmatic | ATP [cytosol] + H2O [cytosol] + D-Methionine [periplasm] → ADP [cytosol] + H+ [cytosol] + D-Methionine [cytosol] + phosphate [cytosol] | several | - | - | -
L-methionine diffusion extracellular to periplasm | L-methionine [extracellular space] ⇌ L-methionine [periplasm] | several | - | - | -
magnesium diffusion extracellular to periplasm | magnesium [extracellular space] ⇌ magnesium [periplasm] | several | - | - | -
magnesium transport via ABC system, periplasmatic | ATP [cytosol] + H2O [cytosol] + magnesium [periplasm] → ADP [cytosol] + H+ [cytosol] + magnesium [cytosol] + phosphate [cytosol] | several | - | - | -
magnesium transport in/out via permease (no H+), periplasmatic | magnesium [cytosol] ⇌ magnesium [periplasm] | several | - | - | -
Misonidazole Glucuronide diffusion extracellular to periplasm | Misonidazole Glucuronide [extracellular space] ⇌ Misonidazole Glucuronide [periplasm] | several | - | - | -
Glucuronate transport in via proton symport Misonidazole Glucuronide, periplasmatic | H+ [periplasm] + Misonidazole Glucuronide [periplasm] → H+ [cytosol] + Misonidazole Glucuronide [cytosol] | several | - | - | -
beta-glucuronidase reaction product export Misonidazole, periplasmatic | Misonidazole [cytosol] → Misonidazole [periplasm] | several | - | - | -
Misonidazole diffusion extracellular to periplasm | Misonidazole [extracellular space] ⇌ Misonidazole [periplasm] | several | - | - | -
Menaquinone Secretion/ Uptake (Menaquinone 8), periplasmatic | Menaquinone 8 [cytosol] ⇌ Menaquinone 8 [periplasm] | several | - | - | -
Menaquinone 8 diffusion extracellular to periplasm | Menaquinone 8 [extracellular space] ⇌ Menaquinone 8 [periplasm] | several | - | - | -
Mn2+ diffusion extracellular to periplasm | Mn2+ [extracellular space] ⇌ Mn2+ [periplasm] | several | - | - | -
manganese transport in via proton symport, periplasmatic | H+ [periplasm] + Mn2+ [periplasm] → H+ [cytosol] + Mn2+ [cytosol] | several | - | - | -

Subsystem: Transport, periplasmatic